A KEGG organism pathway
Organism: Saccharolobus islandicus L.D.8.5 (Prokaryotes > Archaea > Thermoproteota > Saccharolobus)
Projected from a reference pathway through KEGG orthologs, so not all of it need apply to this organism.
Only part of this genome's gene assignments is listed here.

Genes
LD85_1420: enolase 1/2/3 [K01689; EC 4.2.1.11]
LD85_1610: exosome complex component RRP4 [K03679]
LD85_2067: exosome complex component CSL4 [K07573]
LD85_1611: exosome complex component RRP41 [K11600]
LD85_1612: exosome complex component RRP42 [K12589]

Name of this pathway: RNA degradation - Saccharolobus islandicus L.D.8.5
KEGG pathway sii03018
Class: Genetic Information Processing > Folding, sorting and degradation

The correct processing, quality control and turnover of cellular RNA molecules are critical to many aspects in the expression of genetic information. In eukaryotes, two major pathways of mRNA decay exist and both pathways are initiated by poly(A) shortening of the mRNA. In the 5' to 3' pathway, this is followed by decapping which then permits the 5' to 3' exonucleolytic degradation of transcripts. In the 3' to 5' pathway, the exosome, a large multisubunit complex, plays a key role. The exosome exists in archaeal cells, too. In bacteria, endoribonuclease E, a key enzyme involved in RNA decay and processing, organizes a protein complex called degradosome. RNase E or R interacts with the phosphate-dependent exoribonuclease polynucleotide phosphorylase, DEAD-box helicases, and additional factors in the RNA-degrading complex.
